Aliivibrio_sp_A31_bc75_testmultiplegenomes (TheMEMOLab/SalmonMicrobialGenomeAtlas_SMGA): Pentose and glucuronate interconversions
Organism: an organism or community that the file does not name
9 reactions and 8 genes.
The model file names no subsystems; reactions are grouped by the subsystem or pathway that their identifiers have in BiGG, VMH, KEGG or MetaCyc, so a group may be only a fragment of its pathway.

- UTP + D-Glucose 1-phosphate → Diphosphate + UDPglucose in the cytosol. UTP alpha D glucose 1 phosphate uridylyltransferase (EC 2.7.7.9), encoded by Aliivibrio_sp._A31_bc75__testmultiplegenomes.RAST.CDS.2235.
- H2O + 2 NAD+ + UDPglucose ⇌ 3 H+ + 2 NADH + UDP-D-glucuronate in the cytosol. UDP glucose NAD plus 6 oxidoreductase (EC 1.1.1.22), encoded by Aliivibrio_sp._A31_bc75__testmultiplegenomes.RAST.CDS.1699 or Aliivibrio_sp._A31_bc75__testmultiplegenomes.RAST.CDS.1718.
- D-Glucuronate ⇌ D-Fructuronate in the cytosol. D glucuronate aldose ketose isomerase (EC 5.3.1.12), encoded by Aliivibrio_sp._A31_bc75__testmultiplegenomes.RAST.CDS.3017.
- NAD+ + D-Mannonate ⇌ H+ + NADH + D-Fructuronate in the cytosol. D Mannonate NAD plus 5 oxidoreductase (EC 1.1.1.57), encoded by Aliivibrio_sp._A31_bc75__testmultiplegenomes.RAST.CDS.3016.
- D-Galacturonate ⇌ D-Tagaturonate in the cytosol. D Galacturonate aldose ketose isomerase (EC 5.3.1.12), encoded by Aliivibrio_sp._A31_bc75__testmultiplegenomes.RAST.CDS.3017.
- D-Galacturonate ⇌ D-Tagaturonate in the cytosol. D Galacturonate aldose ketose isomerase (EC 5.3.1.12), encoded by Aliivibrio_sp._A31_bc75__testmultiplegenomes.RAST.CDS.3017.
- 5 Dehydro 4 deoxy D glucuronate ⇌ 2,5-Diketo-3-deoxy-D-gluconate in the cytosol. 5 Dehydro 4 deoxy D glucuronate ketol isomerase (EC 5.3.1.17), encoded by Aliivibrio_sp._A31_bc75__testmultiplegenomes.RAST.CDS.2848.
- NAD+ + 2-Dehydro-3-deoxy-D-gluconate ⇌ H+ + NADH + 2,5-Diketo-3-deoxy-D-gluconate in the cytosol. 2 Dehydro 3 deoxy D gluconate NAD plus 5 oxidoreductase (EC 1.1.1.125, 1.1.1.127), encoded by Aliivibrio_sp._A31_bc75__testmultiplegenomes.RAST.CDS.2853.
- D-Mannonate → H2O + 2-Dehydro-3-deoxy-D-gluconate in the cytosol. D mannonate hydro lyase (EC 4.2.1.8), encoded by Aliivibrio_sp._A31_bc75__testmultiplegenomes.RAST.CDS.3015.